Pathway: Sphingolipid metabolism - Acinetobacter baumannii AB030
KEGG pathway abau00600
Organism: Acinetobacter baumannii AB030 (Prokaryotes > Bacteria > other Gammaproteobacteria > Acinetobacter)
Derived from the reference map by orthology, which does not show that the pathway is active here.
Class: Metabolism > Lipid metabolism

Reactions
Sulfatide => Galactosylceramide. Sulfatide + H2O <=> Galactosylceramide + Sulfate (R04856, EC 3.1.6.1). Catalysed by arylsulfatase: IX87_00640.
